Microbial metabolism in diverse environments - Rhizobium etli bv. phaseoli IE4803 (part 2 of 2)
KEGG pathway rep01120
Organism: Rhizobium etli bv. phaseoli IE4803 (Prokaryotes > Bacteria > Alphaproteobacteria > Rhizobium)
Genes are placed on KEGG's reference pathway by orthology. The organism may not use every step.

## Further reactions
- D-Fructose 6-phosphate <=> D-Erythrose 4-phosphate. D-Fructose 6-phosphate + Orthophosphate <=> Acetyl phosphate + D-Erythrose 4-phosphate + H2O (R00761, EC 4.1.2.22). Catalysed by xylulose-5-phosphate/fructose-6-phosphate phosphoketolase: IE4803_CH03745.
- D-Fructose 6-phosphate <=> D-Fructose 1,6-bisphosphate. Diphosphate + D-Fructose 6-phosphate <=> Orthophosphate + D-Fructose 1,6-bisphosphate (R00764, EC 2.7.1.90). Catalysed by diphosphate-dependent phosphofructokinase: IE4803_CH03088.
- D-Ribose 5-phosphate <=> 5-Phospho-alpha-D-ribose 1-diphosphate. ATP + D-Ribose 5-phosphate <=> AMP + 5-Phospho-alpha-D-ribose 1-diphosphate (R01049, EC 2.7.6.1). Catalysed by ribose-phosphate pyrophosphokinase: prs (IE4803_CH03244).
- L-Lysine <=> N6-Hydroxy-L-lysine. L-Lysine + Oxygen + NADPH + H+ <=> N6-Hydroxy-L-lysine + NADP+ + H2O (R00448, EC 1.14.13.59). Catalysed by lysine N6-hydroxylase: iucD (IE4803_PC00508).
- N6-Hydroxy-L-lysine <=> N6-Acetyl-N6-hydroxy-L-lysine. Acetyl-CoA + N6-Hydroxy-L-lysine <=> CoA + N6-Acetyl-N6-hydroxy-L-lysine (R03168, EC 2.3.1.102). Catalysed by acetyl CoA:N6-hydroxylysine acetyl transferase: iucB (IE4803_PC00511).
- D-Lysine <=> 6-Amino-2-oxohexanoate. D-Lysine + 2-Oxo acid <=> 6-Amino-2-oxohexanoate + D-Amino acid (R02851, EC 2.6.1.21). Catalysed by D-alanine transaminase: dat (IE4803_CH02026).
- L-Serine <=> O-Acetyl-L-serine. L-Serine + Acetyl-CoA <=> O-Acetyl-L-serine + CoA (R00586, EC 2.3.1.30). Catalysed by serine O-acetyltransferase: cysE-1 (IE4803_CH01941), cysE-2 (IE4803_CH04009).
- Hydrogen sulfide + O-Acetyl-L-serine <=> Acetate + L-Cysteine. O-Acetyl-L-serine + Hydrogen sulfide <=> L-Cysteine + Acetate (R00897, EC 2.5.1.47). Catalysed by cysteine synthase: cysK (IE4803_CH00350), cysB (IE4803_CH01806).
- L-Serine <=> 5,10-Methylenetetrahydromethanopterin. L-Serine + 5,6,7,8-Tetrahydromethanopterin <=> 5,10-Methylenetetrahydromethanopterin + Glycine + H2O (R09099, EC 2.1.2.1). Catalysed by glycine hydroxymethyltransferase: glyA-1, glyA-2.
- 2-Phospho-D-glycerate <=> 3-Phospho-D-glycerate (R01518, EC 5.4.2.11). Catalysed by 2,3-bisphosphoglycerate-dependent phosphoglycerate mutase: gpmA-1 (IE4803_CH00189), IE4803_CH02395, gpmA-2 (IE4803_PB00221).
- alpha-D-Glucose 6-phosphate <=> beta-D-Fructose 6-phosphate (R02740, EC 5.3.1.9). Catalysed by glucose-6-phosphate isomerase: pgi.
- Homogentisate <=> 4-Maleylacetoacetate. Homogentisate + Oxygen <=> 4-Maleylacetoacetate (R02519, EC 1.13.11.5). Catalysed by homogentisate 1,2-dioxygenase: hmgA (IE4803_CH01766).
- 4-Maleylacetoacetate <=> 4-Fumarylacetoacetate (R03181, EC 5.2.1.2). Catalysed by maleylacetoacetate isomerase: maiA-1 (IE4803_CH01768), maiA-2 (IE4803_CH02457).
- Benzene-1,2,4-triol <=> 2-Maleylacetate. Benzene-1,2,4-triol + Oxygen <=> 2-Maleylacetate (R03891, EC 1.13.11.37). Catalysed by hydroxyquinol 1,2-dioxygenase: IE4803_PC00120.
- Benzene-1,2,4-triol <=> 3-Hydroxy-cis,cis-muconate. Benzene-1,2,4-triol + Oxygen <=> 3-Hydroxy-cis,cis-muconate (R04061, EC 1.13.11.37). Catalysed by hydroxyquinol 1,2-dioxygenase: IE4803_PC00120.
- 3-Fumarylpyruvate <=> Fumarate + Pyruvate. 3-Fumarylpyruvate + H2O <=> Fumarate + Pyruvate (R01085, EC 3.7.1.20). Catalysed by fumarylpyruvate hydrolase: IE4803_CH02831.
- 3,4-Dihydroxybenzoate <=> 3-Carboxy-cis,cis-muconate. 3,4-Dihydroxybenzoate + Oxygen <=> 3-Carboxy-cis,cis-muconate (R01631, EC 1.13.11.3). Catalysed by protocatechuate 3,4-dioxygenase, alpha subunit: pcaG (IE4803_PA00067); protocatechuate 3,4-dioxygenase, beta subunit: pcaH (IE4803_PA00068).
- Formate <=> CO2. Formate + NAD+ <=> H+ + CO2 + NADH (R00519, EC 1.17.1.9). Catalysed by formate dehydrogenase major subunit: IE4803_CH04239; formate dehydrogenase iron-sulfur subunit: IE4803_CH04240; formate dehydrogenase subunit delta: IE4803_CH04237; formate dehydrogenase subunit gamma: IE4803_CH04241.
- 4-Hydroxybenzoate <=> 3,4-Dihydroxybenzoate. 4-Hydroxybenzoate + Oxygen + NADPH + H+ <=> 3,4-Dihydroxybenzoate + NADP+ + H2O (R01298, EC 1.14.13.2). Catalysed by p-hydroxybenzoate 3-monooxygenase: pobA (IE4803_CH03747).
- 2,3-Dihydroxytoluene <=> 2-Hydroxy-6-keto-2,4-heptadienoate. 2,3-Dihydroxytoluene + Oxygen <=> 2-Hydroxy-6-keto-2,4-heptadienoate (R04089, EC 1.13.11.2). Catalysed by catechol 2,3-dioxygenase: IE4803_CH01262.
- Formaldehyde <=> Formate. Formaldehyde + NAD+ + H2O <=> Formate + NADH + H+ (R00604, EC 1.2.1.46). Catalysed by glutathione-independent formaldehyde dehydrogenase: fdhA (IE4803_PD00555).
- Formaldehyde <=> S-(Hydroxymethyl)glutathione. Glutathione + Formaldehyde <=> S-(Hydroxymethyl)glutathione (R06982, EC 4.4.1.22). Catalysed by S-(hydroxymethyl)glutathione synthase: gfa (IE4803_PC00392).
- S-(Hydroxymethyl)glutathione <=> S-Formylglutathione. S-(Hydroxymethyl)glutathione + NAD+ <=> S-Formylglutathione + NADH + H+ (R06983, EC 1.1.1.284). Catalysed by S-(hydroxymethyl)glutathione dehydrogenase / alcohol dehydrogenase: adhI-1 (IE4803_CH02281), adhI-2 (IE4803_PC00394).
- S-Formylglutathione <=> Formate. S-Formylglutathione + H2O <=> Formate + Glutathione (R00527, EC 3.1.2.12). Catalysed by S-formylglutathione hydrolase: IE4803_PC00393.
- Methylamine <=> N-Methyl-L-glutamate. Methylamine + L-Glutamate <=> Ammonia + N-Methyl-L-glutamate (R01586, EC 2.1.1.21). Catalysed by methylamine---glutamate N-methyltransferase subunit A: glxB (IE4803_PA00373); methylamine---glutamate N-methyltransferase subunit B: glxC (IE4803_PA00372); methylamine---glutamate N-methyltransferase subunit C: glxD (IE4803_PA00371).
- N-Methyl-L-glutamate <=> Formaldehyde. N-Methyl-L-glutamate + Acceptor + H2O <=> L-Glutamate + Formaldehyde + Reduced acceptor (R00609, EC 1.5.99.5). Catalysed by methylglutamate dehydrogenase subunit A: soxB-2 (IE4803_PA00376); methylglutamate dehydrogenase subunit B: soxD-2 (IE4803_PA00377); methylglutamate dehydrogenase subunit C: soxA-2 (IE4803_PA00378); methylglutamate dehydrogenase subunit D: soxG-2 (IE4803_PA00379).
- D-Gluconic acid <=> 6-Phospho-D-gluconate. ATP + D-Gluconic acid <=> ADP + 6-Phospho-D-gluconate (R01737, EC 2.7.1.12). Catalysed by gluconokinase: idnK-1 (IE4803_CH00769), idnK-2 (IE4803_PD00582).
- 2-Dehydro-3-deoxy-D-gluconate <=> (4S)-4,6-Dihydroxy-2,5-dioxohexanoate. 2-Dehydro-3-deoxy-D-gluconate + NAD+ <=> (4S)-4,6-Dihydroxy-2,5-dioxohexanoate + NADH + H+ (R01542, EC 1.1.1.127). Catalysed by 2-dehydro-3-deoxy-D-gluconate 5-dehydrogenase: kduD (IE4803_PA00359).
- L-Aspartate 4-semialdehyde <=> (2S,4S)-4-Hydroxy-2,3,4,5-tetrahydrodipicolinate. L-Aspartate 4-semialdehyde + Pyruvate <=> (2S,4S)-4-Hydroxy-2,3,4,5-tetrahydrodipicolinate + H2O (R10147, EC 4.3.3.7). Catalysed by 4-hydroxy-tetrahydrodipicolinate synthase: IE4803_CH00636, dapA-1 (IE4803_CH01393), dapA-2 (IE4803_CH02927), IE4803_CH03378, dapA-3 (IE4803_CH03896), IE4803_CH04260, IE4803_PC00100, IE4803_PC00242, IE4803_PC00390, IE4803_PC00474, IE4803_PD00341.
- 5-Hydroxyectoine <=> (2S,3S)-2-Acetamido-3-hydroxy-4-aminobutyrate. 5-Hydroxyectoine + H2O <=> (2S,3S)-2-Acetamido-3-hydroxy-4-aminobutyrate (R13638, EC 3.5.4.44). Catalysed by ectoine hydrolase: eutD.
- (2S,3S)-2-Acetamido-3-hydroxy-4-aminobutyrate <=> 4-Amino-L-allothreonine. (2S,3S)-2-Acetamido-3-hydroxy-4-aminobutyrate + H2O <=> 4-Amino-L-allothreonine + Acetate (R13639, EC 3.5.1.125). Catalysed by N2-acetyl-L-2,4-diaminobutanoate deacetylase: eutE.
- 2-Oxohept-3-enedioate <=> 2,4-Dihydroxyhept-2-enedioate. 2-Oxohept-3-enedioate + H2O <=> 2,4-Dihydroxyhept-2-enedioate (R04132, EC 4.2.1.-). Catalysed by 2-oxo-hept-3-ene-1,7-dioate hydratase: IE4803_CH01948.
- 3-Hydroxypimeloyl-CoA <=> 3-Oxopimeloyl-CoA. 3-Hydroxypimeloyl-CoA + NAD+ <=> 3-Oxopimeloyl-CoA + NADH + H+ (R05305, EC 1.1.1.35). Catalysed by 3-hydroxyacyl-CoA dehydrogenase / enoyl-CoA hydratase / 3-hydroxybutyryl-CoA epimerase: fadJ.
- Xanthine <=> Urate. Xanthine + NAD+ + H2O <=> Urate + NADH + H+ (R02103, EC 1.17.1.4). Catalysed by xanthine dehydrogenase small subunit: xdhA (IE4803_CH03347); xanthine dehydrogenase large subunit: xdhB (IE4803_CH03348).
- 5-Hydroxyisourate <=> 5-Hydroxy-2-oxo-4-ureido-2,5-dihydro-1H-imidazole-5-carboxylate. 5-Hydroxyisourate + H2O <=> 5-Hydroxy-2-oxo-4-ureido-2,5-dihydro-1H-imidazole-5-carboxylate (R06601, EC 3.5.2.17). Catalysed by 5-hydroxyisourate hydrolase: IE4803_CH03366.
- (S)-Allantoin <=> Allantoate. (S)-Allantoin + H2O <=> Allantoate (R02425, EC 3.5.2.5). Catalysed by allantoinase: IE4803_CH00379; allantoinase: IE4803_CH03370.
- Urea <=> HCO3- + Ammonia. Urea + 2 H2O <=> HCO3- + 2 Ammonia (R13420, EC 3.5.1.5). Catalysed by urease subunit alpha: ureC (IE4803_CH03539); urease subunit beta: ureB (IE4803_CH03542); urease subunit gamma: ureA (IE4803_CH03544).
- Ammonia <=> L-Glutamine. ATP + L-Glutamate + Ammonia <=> ADP + Orthophosphate + L-Glutamine (R00253, EC 6.3.1.2). Catalysed by glutamine synthetase: IE4803_CH00734, IE4803_CH01358, glnA (IE4803_CH02113), IE4803_CH03114, glnII (IE4803_CH03328), glnT (IE4803_PA00370).
- Allantoate <=> (S)-Ureidoglycine. Allantoate + H2O <=> (S)-Ureidoglycine + Ammonia + CO2 (R02423, EC 3.5.3.9). Catalysed by allantoate deiminase: IE4803_PD00176.
- (S)-Ureidoglycine <=> (S)-Ureidoglycolate. (S)-Ureidoglycine + H2O <=> (S)-Ureidoglycolate + Ammonia (R05554, EC 3.5.3.26). Catalysed by (S)-ureidoglycine aminohydrolase: IE4803_PA00279.
- (S)-Allantoin <=> (R)(-)-Allantoin (R03925, EC 5.1.99.3). Catalysed by allantoin racemase: IE4803_CH03137.
- Acrylic acid <=> Acrylamide. Acrylic acid + Ammonia <=> Acrylamide + H2O (R05551, EC 3.5.1.4). Catalysed by amidase: IE4803_CH03641, IE4803_PA00302, IE4803_PD00457.
- Acrylamide <=> Acrylonitrile. Acrylamide <=> Acrylonitrile + H2O (R05379, EC 4.2.1.84). Catalysed by nitrile hydratase subunit alpha: nthA (IE4803_CH02919); nitrile hydratase subunit beta: nthB (IE4803_CH02918).
- 3'-Phosphoadenylyl sulfate <=> Adenylyl sulfate. 3'-Phosphoadenylyl sulfate + H2O <=> Adenylyl sulfate + Orthophosphate (R00508, EC 3.1.3.7). Catalysed by 3'(2'), 5'-bisphosphate nucleotidase: cysQ (IE4803_CH03561).
- O-Succinyl-L-homoserine + Hydrogen sulfide <=> L-Homocysteine + Succinate (R01288, EC 2.5.1.-). Catalysed by O-succinylhomoserine sulfhydrylase: metZ (IE4803_CH00559).
- 3-Oxoadipate <=> 2-Maleylacetate. 3-Oxoadipate + NAD+ <=> 2-Maleylacetate + NADH + H+ (R02988, EC 1.3.1.32). Catalysed by maleylacetate reductase: IE4803_PC00119.
- 3-Oxoadipate <=> 2-Maleylacetate. 3-Oxoadipate + NADP+ <=> 2-Maleylacetate + NADPH + H+ (R02989, EC 1.3.1.32). Catalysed by maleylacetate reductase: IE4803_PC00119.
- 3-Oxoadipate <=> 3-Oxoadipyl-CoA. Succinyl-CoA + 3-Oxoadipate <=> Succinate + 3-Oxoadipyl-CoA (R02990, EC 2.8.3.6). Catalysed by 3-oxoadipate CoA-transferase, alpha subunit: pcaI (IE4803_PA00149); 3-oxoadipate CoA-transferase, beta subunit: pcaJ (IE4803_PA00150).
- Nitrogen <=> Ammonia. 16 ATP + Nitrogen + 8 Reduced ferredoxin + 8 H+ + 16 H2O <=> 16 Orthophosphate + 16 ADP + 8 Oxidized ferredoxin + 2 Ammonia + Hydrogen (R05185, EC 1.18.6.1). Catalysed by nitrogenase molybdenum-iron protein alpha chain: nifD-1, nifD-2; nitrogenase iron protein NifH: nifH-1, nifH-2, nifH-3; nitrogenase molybdenum-iron protein beta chain: nifK-1, nifK-2.
- Thiosulfate <=> Sulfite. Thiosulfate + Cyanide ion <=> Sulfite + Thiocyanate (R01931, EC 2.8.1.1). Catalysed by thiosulfate/3-mercaptopyruvate sulfurtransferase: sseA (IE4803_CH01804).
- Parapyruvate <=> Pyruvate. Parapyruvate <=> 2 Pyruvate (R00008, EC 4.1.3.17). Catalysed by 4-hydroxy-4-methyl-2-oxoglutarate aldolase: IE4803_PD00621.
- D-Glucose 1-phosphate <=> UDP-glucose. UTP + D-Glucose 1-phosphate <=> Diphosphate + UDP-glucose (R00289, EC 2.7.7.9). Catalysed by UTP--glucose-1-phosphate uridylyltransferase: exoN (IE4803_CH03937).
- UDP-glucose <=> UDP-glucuronate. UDP-glucose + H2O + 2 NAD+ <=> UDP-glucuronate + 2 NADH + 2 H+ (R00286, EC 1.1.1.22). Catalysed by UDPglucose 6-dehydrogenase: rkpK (IE4803_CH03467).
- 4-Carboxy-4-hydroxy-2-oxoadipate <=> Pyruvate + Oxaloacetate. 4-Carboxy-4-hydroxy-2-oxoadipate <=> Oxaloacetate + Pyruvate (R00350, EC 4.1.3.17). Catalysed by 4-hydroxy-4-methyl-2-oxoglutarate aldolase: IE4803_PD00621.
- O-Phospho-L-serine <=> L-Serine. O-Phospho-L-serine + H2O <=> L-Serine + Orthophosphate (R00582, EC 3.1.3.3). Catalysed by phosphoserine phosphatase: IE4803_CH02931.
- Ethanol <=> Acetaldehyde. Ethanol + NADP+ <=> Acetaldehyde + NADPH + H+ (R00746, EC 1.1.1.2). Catalysed by alcohol dehydrogenase (NADP+): adhC (IE4803_CH02891).
- Ethanol <=> Acetaldehyde. Ethanol + NAD+ <=> Acetaldehyde + NADH + H+ (R00754, EC 1.1.1.1). Catalysed by alcohol dehydrogenase: IE4803_CH01220, adhA (IE4803_CH02011); S-(hydroxymethyl)glutathione dehydrogenase / alcohol dehydrogenase: adhI-1, adhI-2; alcohol dehydrogenase, propanol-preferring: IE4803_CH01220, IE4803_PB00059.
- D-Fructose 1-phosphate <=> Glycerone phosphate. D-Fructose 1-phosphate <=> Glycerone phosphate + D-Glyceraldehyde (R02568, EC 4.1.2.13). Catalysed by fructose-bisphosphate aldolase, class I: IE4803_CH03857; fructose-bisphosphate aldolase, class II: cbbA.
- alpha-D-Glucose <=> beta-D-Glucose (R01602, EC 5.1.3.3). Catalysed by aldose 1-epimerase: IE4803_CH04079, galM (IE4803_CH04420).
- D-Glucono-1,5-lactone <=> D-Gluconic acid. D-Glucono-1,5-lactone + H2O <=> D-Gluconic acid (R01519, EC 3.1.1.17). Catalysed by gluconolactonase: IE4803_CH04091, IE4803_PD00541, IE4803_PD00577.
- beta-D-Glucose <=> beta-D-Glucose 6-phosphate. ATP + beta-D-Glucose <=> ADP + beta-D-Glucose 6-phosphate (R01600, EC 2.7.1.2). Catalysed by glucokinase: glk (IE4803_CH00192); glucokinase: IE4803_CH02244.
- alpha-D-Glucose <=> alpha-D-Glucose 6-phosphate. ATP + alpha-D-Glucose <=> ADP + alpha-D-Glucose 6-phosphate (R01786, EC 2.7.1.2). Catalysed by glucokinase: glk; glucokinase: IE4803_CH02244.
- D-Glucose 1-phosphate <=> alpha-D-Glucose 6-phosphate (R00959, EC 5.4.2.2). Catalysed by phosphoglucomutase: pgm (IE4803_CH03976).
- Butanoyl-CoA <=> Crotonoyl-CoA. Butanoyl-CoA + FAD <=> FADH2 + Crotonoyl-CoA (R01175, EC 1.3.8.1). Catalysed by butyryl-CoA dehydrogenase: IE4803_PD00069.
- myo-Inositol <=> 2,4,6/3,5-Pentahydroxycyclohexanone. myo-Inositol + NAD+ <=> 2,4,6/3,5-Pentahydroxycyclohexanone + NADH + H+ (R01183, EC 1.1.1.18). Catalysed by myo-inositol 2-dehydrogenase / D-chiro-inositol 1-dehydrogenase: idhA-1 (IE4803_CH03396), idhA-2 (IE4803_PC00529).
- 2,4,6/3,5-Pentahydroxycyclohexanone <=> 3D-3,5/4-Trihydroxycyclohexane-1,2-dione. 2,4,6/3,5-Pentahydroxycyclohexanone <=> 3D-3,5/4-Trihydroxycyclohexane-1,2-dione + H2O (R02782, EC 4.2.1.44). Catalysed by inosose dehydratase: iolE-1 (IE4803_CH01383), iolE-2 (IE4803_PC00496).
- 3D-3,5/4-Trihydroxycyclohexane-1,2-dione <=> 5-Deoxy-D-glucuronate. 3D-3,5/4-Trihydroxycyclohexane-1,2-dione + H2O <=> 5-Deoxy-D-glucuronate (R08603, EC 3.7.1.22). Catalysed by 3D-(3,5/4)-trihydroxycyclohexane-1,2-dione acylhydrolase (decyclizing): iolD (IE4803_CH01384).
- 5-Deoxy-D-glucuronate <=> 2-Deoxy-5-keto-D-gluconic acid (R08503, EC 5.3.1.30). Catalysed by 5-deoxy-glucuronate isomerase: iolB (IE4803_CH01382), IE4803_PD00054.
- 2-Deoxy-5-keto-D-gluconic acid <=> 2-Deoxy-5-keto-D-gluconic acid 6-phosphate. 2-Deoxy-5-keto-D-gluconic acid + ATP <=> 2-Deoxy-5-keto-D-gluconic acid 6-phosphate + ADP (R05661, EC 2.7.1.92). Catalysed by 5-dehydro-2-deoxygluconokinase: IE4803_CH01385.
- Benzoyl phosphate <=> Benzoate. Benzoyl phosphate + H2O <=> Benzoate + Orthophosphate (R01421, EC 3.6.1.7). Catalysed by acylphosphatase: acyP (IE4803_CH02420).
- D-Glucuronate <=> D-Fructuronate (R01482, EC 5.3.1.12). Catalysed by glucuronate isomerase: uxaC.
- Pyridoxine <=> Pyridoxal. Pyridoxine + NADP+ <=> Pyridoxal + NADPH + H+ (R01708, EC 1.1.1.65). Catalysed by pyridoxine 4-dehydrogenase: IE4803_CH00485, IE4803_PD00644.
- Pyridoxamine <=> Pyridoxal. Pyridoxamine + H2O + Oxygen <=> Pyridoxal + Ammonia + Hydrogen peroxide (R01710, EC 1.4.3.5). Catalysed by pyridoxamine 5'-phosphate oxidase: pdxH (IE4803_CH00953), IE4803_PC00015.
- Pyridoxine <=> Pyridoxal. Pyridoxine + Oxygen <=> Pyridoxal + Hydrogen peroxide (R01711, EC 1.4.3.5). Catalysed by pyridoxamine 5'-phosphate oxidase: pdxH, IE4803_PC00015.
- L-Homoserine <=> O-Phospho-L-homoserine. ATP + L-Homoserine <=> ADP + O-Phospho-L-homoserine (R01771, EC 2.7.1.39). Catalysed by homoserine kinase type II: thrB (IE4803_CH00970), IE4803_CH03899.
- O-Phospho-L-homoserine <=> L-Threonine. O-Phospho-L-homoserine + H2O <=> L-Threonine + Orthophosphate (R01466, EC 4.2.3.1). Catalysed by threonine synthase: thrC (IE4803_CH00987).
- L-Threonine <=> Glycine. L-Threonine <=> Glycine + Acetaldehyde (R00751, EC 4.1.2.48). Catalysed by threonine aldolase: ltaE-1 (IE4803_CH03942), ltaE-2 (IE4803_PC00580).
- L-Homoserine <=> L-Aspartate 4-semialdehyde. L-Homoserine + NAD+ <=> L-Aspartate 4-semialdehyde + NADH + H+ (R01773, EC 1.1.1.3). Catalysed by homoserine dehydrogenase: hom-1 (IE4803_CH01912), hom-2 (IE4803_CH03890).
- L-Homoserine <=> L-Aspartate 4-semialdehyde. L-Homoserine + NADP+ <=> L-Aspartate 4-semialdehyde + NADPH + H+ (R01775, EC 1.1.1.3). Catalysed by homoserine dehydrogenase: hom-1, hom-2.
- L-Homoserine <=> O-Succinyl-L-homoserine. Succinyl-CoA + L-Homoserine <=> CoA + O-Succinyl-L-homoserine (R01777, EC 2.3.1.46). Catalysed by homoserine O-succinyltransferase/O-acetyltransferase: metA (IE4803_CH04419).
- L-Rhamnose <=> L-Rhamnulose (R02437, EC 5.3.1.14). Catalysed by L-rhamnose isomerase / sugar isomerase: IE4803_PA00242.
- 2,4-Diketo-3-deoxy-L-fuconate <=> (S)-Lactate. 2,4-Diketo-3-deoxy-L-fuconate + H2O <=> (S)-Lactate + Pyruvate (R10691, EC 3.7.1.26). Catalysed by 2,4-didehydro-3-deoxy-L-rhamnonate hydrolase: IE4803_CH00015.
- D-Mannonate <=> D-Fructuronate. D-Mannonate + NAD+ <=> D-Fructuronate + NADH + H+ (R02454, EC 1.1.1.57). Catalysed by fructuronate reductase: IE4803_CH00103.
- epsilon-Caprolactone <=> 6-Hydroxyhexanoic acid. epsilon-Caprolactone + H2O <=> 6-Hydroxyhexanoic acid (R03751, EC 3.1.1.17). Catalysed by gluconolactonase: IE4803_CH04091, IE4803_PD00541, IE4803_PD00577.
- N-Succinyl-LL-2,6-diaminoheptanedioate <=> LL-2,6-Diaminoheptanedioate. N-Succinyl-LL-2,6-diaminoheptanedioate + H2O <=> Succinate + LL-2,6-Diaminoheptanedioate (R02734, EC 3.5.1.18). Catalysed by succinyl-diaminopimelate desuccinylase: dapE (IE4803_CH00447).
- LL-2,6-Diaminoheptanedioate <=> meso-2,6-Diaminoheptanedioate (R02735, EC 5.1.1.7). Catalysed by diaminopimelate epimerase: dapF (IE4803_CH04339).
- meso-2,6-Diaminoheptanedioate <=> L-Lysine. meso-2,6-Diaminoheptanedioate <=> L-Lysine + CO2 (R00451, EC 4.1.1.20). Catalysed by diaminopimelate decarboxylase: lysA (IE4803_CH04171).
- 2-Carboxy-2,5-dihydro-5-oxofuran-2-acetate <=> 3-Carboxy-cis,cis-muconate (R03307, EC 5.5.1.2). Catalysed by 3-carboxy-cis,cis-muconate cycloisomerase: pcaB (IE4803_PA00065).
- 2-Carboxy-2,5-dihydro-5-oxofuran-2-acetate <=> 2-Oxo-2,3-dihydrofuran-5-acetate. 2-Carboxy-2,5-dihydro-5-oxofuran-2-acetate <=> 2-Oxo-2,3-dihydrofuran-5-acetate + CO2 (R03470, EC 4.1.1.44). Catalysed by 4-carboxymuconolactone decarboxylase: pcaC-1 (IE4803_PA00069), IE4803_PB00183, pcaC-2 (IE4803_PB00212), IE4803_PC00158, IE4803_PD00114.
- (2E)-5-Methylhexa-2,4-dienoyl-CoA <=> 3-Hydroxy-5-methylhex-4-enoyl-CoA. (2E)-5-Methylhexa-2,4-dienoyl-CoA + H2O <=> 3-Hydroxy-5-methylhex-4-enoyl-CoA (R08093, EC 4.2.1.17). Catalysed by enoyl-CoA hydratase: fadB; 3-hydroxyacyl-CoA dehydrogenase / enoyl-CoA hydratase / 3-hydroxybutyryl-CoA epimerase: fadJ.
- 3-Hydroxy-5-methylhex-4-enoyl-CoA <=> 5-Methyl-3-oxo-4-hexenoyl-CoA. 3-Hydroxy-5-methylhex-4-enoyl-CoA + NAD+ <=> 5-Methyl-3-oxo-4-hexenoyl-CoA + NADH + H+ (R08094, EC 1.1.1.35). Catalysed by 3-hydroxyacyl-CoA dehydrogenase / enoyl-CoA hydratase / 3-hydroxybutyryl-CoA epimerase: fadJ.
- 2-Chloromaleylacetate <=> 2-Maleylacetate. 2-Chloromaleylacetate + NADH <=> 2-Maleylacetate + NAD+ + Cl- (R05355, EC 1.3.1.32). Catalysed by maleylacetate reductase: IE4803_PC00119.
- O-Phospho-L-serine <=> 3-Phosphonooxypyruvate. O-Phospho-L-serine + 2-Oxoglutarate <=> 3-Phosphonooxypyruvate + L-Glutamate (R04173, EC 2.6.1.52). Catalysed by phosphoserine aminotransferase: serC (IE4803_CH03805).
- 2,3,4,5-Tetrahydrodipicolinate <=> (2S,4S)-4-Hydroxy-2,3,4,5-tetrahydrodipicolinate. 2,3,4,5-Tetrahydrodipicolinate + NAD+ + H2O <=> (2S,4S)-4-Hydroxy-2,3,4,5-tetrahydrodipicolinate + NADH + H+ (R04198, EC 1.17.1.8). Catalysed by 4-hydroxy-tetrahydrodipicolinate reductase: dapB-1 (IE4803_CH00190), dapB-2 (IE4803_CH02708).
- 2,3,4,5-Tetrahydrodipicolinate <=> (2S,4S)-4-Hydroxy-2,3,4,5-tetrahydrodipicolinate. 2,3,4,5-Tetrahydrodipicolinate + NADP+ + H2O <=> (2S,4S)-4-Hydroxy-2,3,4,5-tetrahydrodipicolinate + NADPH + H+ (R04199, EC 1.17.1.8). Catalysed by 4-hydroxy-tetrahydrodipicolinate reductase: dapB-1, dapB-2.
- 2-Bromomaleylacetate <=> 2-Maleylacetate. 2-Bromomaleylacetate + NADH + H+ <=> 2-Maleylacetate + NAD+ + Bromide (R07781, EC 1.3.1.32). Catalysed by maleylacetate reductase: IE4803_PC00119.
- 2,3,4,5-Tetrahydrodipicolinate <=> N-Succinyl-2-L-amino-6-oxoheptanedioate. Succinyl-CoA + 2,3,4,5-Tetrahydrodipicolinate + H2O <=> CoA + N-Succinyl-2-L-amino-6-oxoheptanedioate (R04365, EC 2.3.1.117). Catalysed by 2,3,4,5-tetrahydropyridine-2,6-dicarboxylate N-succinyltransferase: dapD (IE4803_CH00448).
- N-Succinyl-LL-2,6-diaminoheptanedioate <=> N-Succinyl-2-L-amino-6-oxoheptanedioate. N-Succinyl-LL-2,6-diaminoheptanedioate + 2-Oxoglutarate <=> N-Succinyl-2-L-amino-6-oxoheptanedioate + L-Glutamate (R04475, EC 2.6.1.17). Catalysed by acetylornithine/N-succinyldiaminopimelate aminotransferase: argD (IE4803_CH00555).
- 3-Sulfocatechol <=> 2-Hydroxymuconate. 3-Sulfocatechol + Oxygen + H2O <=> 2-Hydroxymuconate + Sulfite (R07795, EC 1.13.11.2). Catalysed by catechol 2,3-dioxygenase: IE4803_CH01262.
- Chloroacetaldehyde <=> Chloroacetic acid. Chloroacetaldehyde + NAD+ + H2O <=> Chloroacetic acid + NADH + H+ (R05286, EC 1.2.1.3). Catalysed by aldehyde dehydrogenase (NAD+): IE4803_PC00353, IE4803_PC00600.
- Chloroacetic acid <=> Glycolate. Chloroacetic acid + H2O <=> Glycolate + Hydrochloric acid (R05287, EC 3.8.1.2, 3.8.1.3). Catalysed by 2-haloacid dehalogenase: IE4803_PC00357, IE4803_PC00585, IE4803_PC00589; haloacetate dehalogenase: IE4803_PC00271.
- trans-3-Chloro-2-propene-1-ol <=> trans-3-Chloroallyl aldehyde. trans-3-Chloro-2-propene-1-ol + NAD+ <=> trans-3-Chloroallyl aldehyde + NADH + H+ (R05233, EC 1.1.1.1). Catalysed by alcohol dehydrogenase: IE4803_CH01220, adhA; S-(hydroxymethyl)glutathione dehydrogenase / alcohol dehydrogenase: adhI-1, adhI-2; alcohol dehydrogenase, propanol-preferring: IE4803_CH01220, IE4803_PB00059.
- trans-3-Chloroallyl aldehyde <=> trans-3-Chloroacrylic acid. trans-3-Chloroallyl aldehyde + H2O <=> trans-3-Chloroacrylic acid + 2 H+ (R05237, EC 1.2.1.3). Catalysed by aldehyde dehydrogenase (NAD+): IE4803_PC00353, IE4803_PC00600.
- cis-3-Chloro-2-propene-1-ol <=> cis-3-Chloroallyl aldehyde. cis-3-Chloro-2-propene-1-ol + NAD+ <=> cis-3-Chloroallyl aldehyde + NADH + H+ (R05234, EC 1.1.1.1). Catalysed by alcohol dehydrogenase: IE4803_CH01220, adhA; S-(hydroxymethyl)glutathione dehydrogenase / alcohol dehydrogenase: adhI-1, adhI-2; alcohol dehydrogenase, propanol-preferring: IE4803_CH01220, IE4803_PB00059.
- cis-3-Chloroallyl aldehyde <=> cis-3-Chloroacrylic acid. cis-3-Chloroallyl aldehyde + H2O <=> cis-3-Chloroacrylic acid + 2 H+ (R05238, EC 1.2.1.3). Catalysed by aldehyde dehydrogenase (NAD+): IE4803_PC00353, IE4803_PC00600.
- 3-Vinylcatechol <=> 2-Hydroxy-6-oxoocta-2,4,7-trienoate. 3-Vinylcatechol + Oxygen <=> 2-Hydroxy-6-oxoocta-2,4,7-trienoate (R05404, EC 1.13.11.2). Catalysed by catechol 2,3-dioxygenase: IE4803_CH01262.
- Phenylpropanoate <=> cis-3-(Carboxy-ethyl)-3,5-cyclo-hexadiene-1,2-diol. Phenylpropanoate + Oxygen + NADH + H+ <=> cis-3-(Carboxy-ethyl)-3,5-cyclo-hexadiene-1,2-diol + NAD+ (R06782, EC 1.14.12.19). Catalysed by 3-phenylpropionate/trans-cinnamate dioxygenase ferredoxin reductase component: IE4803_CH01388, IE4803_CH02758, IE4803_PA00403, IE4803_PC00149; 3-phenylpropionate/trans-cinnamate dioxygenase ferredoxin component: IE4803_CH02756, IE4803_PA00404.
- 4-Chlorocatechol <=> 3-Chloro-cis,cis-muconate. 4-Chlorocatechol + Oxygen <=> 3-Chloro-cis,cis-muconate (R04258, EC 1.13.11.1). Catalysed by catechol 1,2-dioxygenase: IE4803_CH01949.
- 4-Chlorocatechol <=> 5-Chloro-2-hydroxymuconic semialdehyde. 4-Chlorocatechol + Oxygen <=> 5-Chloro-2-hydroxymuconic semialdehyde (R05406, EC 1.13.11.2). Catalysed by catechol 2,3-dioxygenase: IE4803_CH01262.
- Lactoyl-CoA <=> (S)-Lactate. Lactoyl-CoA + Acetate <=> (S)-Lactate + Acetyl-CoA (R05508, EC 2.8.3.1). Catalysed by propionate CoA-transferase: IE4803_CH01735.
- Hydroxyatrazine <=> N-Isopropylammelide. Hydroxyatrazine + H2O <=> N-Isopropylammelide + Ethylamine (R05559, EC 3.5.4.43). Catalysed by hydroxydechloroatrazine ethylaminohydrolase: atzB (IE4803_PD00305).
- Urea-1-carboxylate <=> CO2. Urea-1-carboxylate + H2O <=> 2 CO2 + 2 Ammonia (R00005, EC 3.5.1.54). Catalysed by allophanate hydrolase: IE4803_CH03762.
- Biuret <=> Urea-1-carboxylate. Biuret + H2O <=> Urea-1-carboxylate + Ammonia (R05563, EC 3.5.1.84). Catalysed by biuret amidohydrolase: IE4803_CH03777.
- 2-Chloro-4-hydroxy-6-amino-1,3,5-triazine <=> Ammelide. 2-Chloro-4-hydroxy-6-amino-1,3,5-triazine + H2O <=> Ammelide + Hydrochloric acid (R06966, EC 3.5.4.43). Catalysed by hydroxydechloroatrazine ethylaminohydrolase: atzB.
- D-Mannonate <=> 2-Dehydro-3-deoxy-D-gluconate. D-Mannonate <=> 2-Dehydro-3-deoxy-D-gluconate + H2O (R05606, EC 4.2.1.8). Catalysed by mannonate dehydratase: IE4803_CH02071, uxuA (IE4803_PD00318).
- Ferulate <=> Feruloyl-CoA. Ferulate + CoA + ATP <=> Feruloyl-CoA + Products of ATP breakdown (R05744, EC 6.2.1.34). Catalysed by trans-feruloyl-CoA synthase: IE4803_PC00562.
- 2,5-Dichloro-4-oxohex-2-enedioate <=> 2-Chloro-3-oxoadipate. 2,5-Dichloro-4-oxohex-2-enedioate + 2 NADH + 2 H+ <=> 2-Chloro-3-oxoadipate + Hydrochloric acid + 2 NAD+ (R06848, EC 1.3.1.32). Catalysed by maleylacetate reductase: IE4803_PC00119.
- 1-Hydroxymethylnaphthalene <=> 1-Naphthaldehyde. 1-Hydroxymethylnaphthalene + NAD+ <=> 1-Naphthaldehyde + NADH + H+ (R06917, EC 1.1.1.1). Catalysed by alcohol dehydrogenase: IE4803_CH01220, adhA; S-(hydroxymethyl)glutathione dehydrogenase / alcohol dehydrogenase: adhI-1, adhI-2; alcohol dehydrogenase, propanol-preferring: IE4803_CH01220, IE4803_PB00059.
- (2-Naphthyl)methanol <=> 2-Naphthaldehyde. (2-Naphthyl)methanol + NAD+ <=> 2-Naphthaldehyde + NADH + H+ (R06927, EC 1.1.1.1). Catalysed by alcohol dehydrogenase: IE4803_CH01220, adhA; S-(hydroxymethyl)glutathione dehydrogenase / alcohol dehydrogenase: adhI-1, adhI-2; alcohol dehydrogenase, propanol-preferring: IE4803_CH01220, IE4803_PB00059.
- Phenylacetonitrile <=> 2-Phenylacetamide. Phenylacetonitrile + H2O <=> 2-Phenylacetamide (R07854, EC 4.2.1.84). Catalysed by nitrile hydratase subunit alpha: nthA; nitrile hydratase subunit beta: nthB.
- 2-Phenylacetamide <=> Phenylacetic acid. 2-Phenylacetamide + H2O <=> Phenylacetic acid + Ammonia (R02540, EC 3.5.1.4). Catalysed by amidase: IE4803_CH03641, IE4803_PA00302, IE4803_PD00457.
- Bromoxynil <=> 3,5-Dibromo-4-hydroxybenzamide. Bromoxynil + H2O <=> 3,5-Dibromo-4-hydroxybenzamide (R07780, EC 4.2.1.84). Catalysed by nitrile hydratase subunit alpha: nthA; nitrile hydratase subunit beta: nthB.
- Benzonitrile <=> Benzamide. Benzonitrile + H2O <=> Benzamide (R05596, EC 4.2.1.84). Catalysed by nitrile hydratase subunit alpha: nthA; nitrile hydratase subunit beta: nthB.
- Benzamide <=> Benzoate. Benzamide + H2O <=> Benzoate + Ammonia (R05590, EC 3.5.1.4). Catalysed by amidase: IE4803_CH03641, IE4803_PA00302, IE4803_PD00457.
- Trinitrotoluene <=> 4-Hydroxylamino-2,6-dinitrotoluene. Trinitrotoluene + 2 NADPH + 2 H+ <=> 4-Hydroxylamino-2,6-dinitrotoluene + 2 NADP+ + H2O (R08014, EC 1.-.-.-). Catalysed by N-ethylmaleimide reductase: IE4803_CH03208.
- Trinitrotoluene <=> 4-Hydroxylamino-2,6-dinitrotoluene. Trinitrotoluene + 2 NADH + 2 H+ <=> 4-Hydroxylamino-2,6-dinitrotoluene + 2 NAD+ + H2O (R08017, EC 1.-.-.-). Catalysed by N-ethylmaleimide reductase: IE4803_CH03208.
- Trinitrotoluene <=> 2-Hydroxylamino-4,6-dinitrotoluene. Trinitrotoluene + 2 NADH + 2 H+ <=> 2-Hydroxylamino-4,6-dinitrotoluene + 2 NAD+ + H2O (R08042, EC 1.-.-.-). Catalysed by N-ethylmaleimide reductase: IE4803_CH03208.
- 3-Fluorocatechol <=> 2-Fluoro-cis,cis-muconate. 3-Fluorocatechol + Oxygen <=> 2-Fluoro-cis,cis-muconate (R08114, EC 1.13.11.1). Catalysed by catechol 1,2-dioxygenase: IE4803_CH01949.
- 4-Fluorocatechol <=> 3-Fluoro-cis,cis-muconate. 4-Fluorocatechol + Oxygen <=> 3-Fluoro-cis,cis-muconate (R08115, EC 1.13.11.1). Catalysed by catechol 1,2-dioxygenase: IE4803_CH01949.
- L-Fucose <=> L-Fucono-1,5-lactone. L-Fucose + NAD+ <=> L-Fucono-1,5-lactone + NADH + H+ (R08926, EC 1.1.1.122). Catalysed by D-threo-aldose 1-dehydrogenase: IE4803_CH00532, IE4803_PC00411.
- L-Fuconate <=> 2-Dehydro-3-deoxy-L-fuconate. L-Fuconate <=> 2-Dehydro-3-deoxy-L-fuconate + H2O (R03688, EC 4.2.1.68). Catalysed by L-fuconate dehydratase: IE4803_PA00388.
- 2-Dehydro-3-deoxy-L-fuconate <=> 2,4-Diketo-3-deoxy-L-fuconate. 2-Dehydro-3-deoxy-L-fuconate + NAD+ <=> 2,4-Diketo-3-deoxy-L-fuconate + NADH + H+ (R10690, EC 1.1.1.434). Catalysed by 2-dehydro-3-deoxy-L-fuconate 4-dehydrogenase: IE4803_PA00389.
- Tetrachlorocatechol <=> Tetrachloro-cis,cis-muconate. Tetrachlorocatechol + Oxygen <=> Tetrachloro-cis,cis-muconate (R09134, EC 1.13.11.1). Catalysed by catechol 1,2-dioxygenase: IE4803_CH01949.
- 2,3,5-Trichloromaleylacetate <=> 2,4-Dichloro-3-oxoadipate. 2,3,5-Trichloromaleylacetate + 2 NADH + 2 H+ <=> 2,4-Dichloro-3-oxoadipate + 2 NAD+ + Hydrochloric acid (R09137, EC 1.3.1.32). Catalysed by maleylacetate reductase: IE4803_PC00119.
- 2,3,5-Trichloromaleylacetate <=> 2,4-Dichloro-3-oxoadipate. 2,3,5-Trichloromaleylacetate + 2 NADPH + 2 H+ <=> 2,4-Dichloro-3-oxoadipate + 2 NADP+ + Hydrochloric acid (R09138, EC 1.3.1.32). Catalysed by maleylacetate reductase: IE4803_PC00119.
- 2-Chloro-5-methylmaleylacetate <=> 5-Methylmaleylacetate. 2-Chloro-5-methylmaleylacetate + NADH + H+ <=> 5-Methylmaleylacetate + NAD+ + Hydrochloric acid (R09223, EC 1.3.1.32). Catalysed by maleylacetate reductase: IE4803_PC00119.
- 5-Methylmaleylacetate <=> 2-Methyl-3-oxoadipate. 5-Methylmaleylacetate + NADH + H+ <=> 2-Methyl-3-oxoadipate + NAD+ (R09224, EC 1.3.1.32). Catalysed by maleylacetate reductase: IE4803_PC00119.
- D-erythro-3-Hydroxyaspartate <=> Glyoxylate + Glycine. D-erythro-3-Hydroxyaspartate <=> Glycine + Glyoxylate (R09718, EC 4.1.3.41). Catalysed by 3-hydroxy-D-aspartate aldolase: IE4803_CH03645.
- 1D-chiro-Inositol <=> 1-Keto-D-chiro-inositol. 1D-chiro-Inositol + NAD+ <=> 1-Keto-D-chiro-inositol + NADH + H+ (R09951, EC 1.1.1.369). Catalysed by myo-inositol 2-dehydrogenase / D-chiro-inositol 1-dehydrogenase: idhA-1, idhA-2.
- 1-Keto-D-chiro-inositol <=> 2,4,6/3,5-Pentahydroxycyclohexanone (R09952, EC 5.3.99.11). Catalysed by 2-keto-myo-inositol isomerase: IE4803_PA00407.
- Methanesulfonic acid <=> Sulfite. Methanesulfonic acid + Reduced FMN + Oxygen <=> FMN + Sulfite + H2O + Formaldehyde (R10206, EC 1.14.14.34, 1.14.14.5). Catalysed by FMN reductase: msuE-1 (IE4803_PB00217), msuE-2 (IE4803_PD00011); alkanesulfonate monooxygenase: ssuD (IE4803_PA00135).
- 2,6-Dihydroxybenzoate <=> Resorcinol. 2,6-Dihydroxybenzoate <=> Resorcinol + CO2 (R11353, EC 4.1.1.103). Catalysed by gamma-resorcylate decarboxylase: IE4803_PC00118.
- Resorcinol <=> Benzene-1,2,4-triol. Resorcinol + FADH2 + Oxygen <=> Benzene-1,2,4-triol + FAD + H2O (R11348, EC 1.14.14.27). Catalysed by resorcinol 4-hydroxylase (FADH2): IE4803_PC00117.
- D-erythro-3-Hydroxyaspartate <=> Iminoaspartate. D-erythro-3-Hydroxyaspartate <=> Iminoaspartate + H2O (R13464, EC 4.2.1.184). Catalysed by (3S)-3-hydroxy-D-aspartate dehydratase: srr (IE4803_CH03646).
- Guanidine <=> Carboxyguanidine. ATP + Guanidine + HCO3- <=> ADP + Orthophosphate + Carboxyguanidine (R13626, EC 6.3.4.26). Catalysed by urea/guanidine carboxylase: IE4803_CH03761.
- Carboxyguanidine <=> Urea-1-carboxylate. Carboxyguanidine + H2O <=> Urea-1-carboxylate + Ammonia (R13628, EC 3.5.1.140). Catalysed by carboxyguanidine deiminase: IE4803_CH03759; carboxyguanidine deiminase: IE4803_CH03760.
- Triuret <=> 1-Carboxybiuret. Triuret + H2O <=> 1-Carboxybiuret + Ammonia (R13636, EC 3.5.2.-). Catalysed by triuret hydrolase: IE4803_CH03779.

## Other genes on the map
- kduI (IE4803_PA00360): 4-deoxy-L-threo-5-hexosulose-uronate ketol-isomerase [K01815; EC 5.3.1.17]
- fucU (IE4803_CH00499): L-fucose mutarotase [K02431; EC 5.1.3.29]
- IE4803_CH00531: L-fucose mutarotase protein [K02431; EC 5.1.3.29]
- IE4803_PD00544: L-fucose mutarotase protein [K02431; EC 5.1.3.29]
- fdxB-1 (IE4803_CH02381): ferredoxin-6 [K04755]
- IE4803_PC00148: 2Fe-2S ferredoxin-like protein [K04755]
- IE4803_PC00561: p-hydroxycinnamoyl CoA hydratase/lyase protein [K18383; EC 4.1.2.61]
- IE4803_PA00218: cupin 2 domain-containing protein [K26933; EC 4.2.99.25]
- IE4803_CH03644: ornithine cyclodeaminase protein [K28178; EC 1.4.1.29]

## Modules complete in this genome
- Pentose phosphate pathway (Pentose phosphate cycle) (M00004)
- Pentose phosphate pathway, oxidative phase, glucose-6P => ribulose-5P (M00006)
- Pentose phosphate pathway, non-oxidative phase, fructose-6P => ribose-5P (M00007)
- Entner-Doudoroff pathway, glucose-6P => glyceraldehyde-3P + pyruvate (M00008)
- Assimilatory nitrate reduction, nitrate => ammonia (M00531)
- CAM (Crassulacean acid metabolism), dark (M00168)
- CAM (Crassulacean acid metabolism), light (M00169)
- Nitrogen fixation, nitrogen => ammonia (M00175)
- Ectoine degradation, ectoine => aspartate (M00919)
